Biosynthesis of amino acids - Enterobacter roggenkampii DSM 16690
KEGG pathway ern01230
Organism: Enterobacter roggenkampii DSM 16690 (Prokaryotes > Bacteria > Enterobacteria > Enterobacter)
Genes are placed on KEGG's reference pathway by orthology. The organism may not use every step.
Class: Pathway map

This map presents a modular architecture of the biosynthesis pathways of twenty amino acids, which may be viewed as consisting of the core part and its extensions. The core part is the KEGG module for conversion of three-carbon compounds from glyceraldehyde-3P to pyruvate, together with the pathways around serine and glycine. This KEGG module is the most conserved one in the KEGG MODULE database and is found in almost all the completely sequenced genomes. The extensions are the pathways containing the reaction modules RM001, RM033, RM032, and RM002 for biosynthesis of branched-chain amino acids (left) and basic amino acids (bottom), and the pathways for biosynthesis of histidine and aromatic amino acids (top right). It is interesting to note that the so-called essential amino acids that cannot be synthesized in human and other organisms generally appear in these extensions. Furthermore, the bottom extension of basic amino acids appears to be most divergent containing multiple pathways for lysine biosynthesis and multiple gene sets for arginine biosynthesis.

[Valine/isoleucine biosynthesis, pyruvate => valine / 2-oxobutanoate => isoleucine (module M00019, complete in this genome)]
(1) Pyruvate => (S)-2-Acetolactate. (S)-2-Acetolactate + CO2 <=> 2 Pyruvate (R00226, EC 2.2.1.6). Catalysed by acetolactate synthase I/II/III large subunit: BFV67_00145, BFV67_03440, BFV67_05330, BFV67_21425; acetolactate synthase I/III small subunit: BFV67_00150, BFV67_03445; acetolactate synthase II small subunit: ilvM (BFV67_21420).
(2) (S)-2-Acetolactate <=> 3-Hydroxy-3-methyl-2-oxobutanoic acid (R05071, EC 1.1.1.86). Catalysed by ketol-acid reductoisomerase: BFV67_21395.
(3) 3-Hydroxy-3-methyl-2-oxobutanoic acid => (R)-2,3-Dihydroxy-3-methylbutanoate. (R)-2,3-Dihydroxy-3-methylbutanoate + NADP+ <=> 3-Hydroxy-3-methyl-2-oxobutanoic acid + NADPH + H+ (R04440, EC 1.1.1.86). Catalysed by ketol-acid reductoisomerase: BFV67_21395.
* Alternative to steps 2-3: (S)-2-Acetolactate => (R)-2,3-Dihydroxy-3-methylbutanoate. (R)-2,3-Dihydroxy-3-methylbutanoate + NADP+ <=> (S)-2-Acetolactate + NADPH + H+ (R04439, EC 1.1.1.86). Catalysed by ketol-acid reductoisomerase: BFV67_21395.
(4) (R)-2,3-Dihydroxy-3-methylbutanoate => 3-Methyl-2-oxobutanoic acid. (R)-2,3-Dihydroxy-3-methylbutanoate <=> 3-Methyl-2-oxobutanoic acid + H2O (R04441, EC 4.2.1.9). Catalysed by dihydroxy-acid dehydratase: BFV67_21410.
(5) 3-Methyl-2-oxobutanoic acid <=> L-Valine. L-Valine + 2-Oxoglutarate <=> 3-Methyl-2-oxobutanoic acid + L-Glutamate (R01214, EC 2.6.1.42). Catalysed by branched-chain amino acid aminotransferase: BFV67_21415.
(6) New starting compound: 2-Oxobutanoate => (S)-2-Aceto-2-hydroxybutanoate. Pyruvate + 2-Oxobutanoate <=> (S)-2-Aceto-2-hydroxybutanoate + CO2 (R08648, EC 2.2.1.6). Catalysed by acetolactate synthase I/II/III large subunit: BFV67_00145, BFV67_03440, BFV67_05330, BFV67_21425; acetolactate synthase I/III small subunit: BFV67_00150, BFV67_03445; acetolactate synthase II small subunit: ilvM.
(7) (S)-2-Aceto-2-hydroxybutanoate <=> (R)-3-Hydroxy-3-methyl-2-oxopentanoate (R05069, EC 1.1.1.86). Catalysed by ketol-acid reductoisomerase: BFV67_21395.
(8) (R)-3-Hydroxy-3-methyl-2-oxopentanoate => (R)-2,3-Dihydroxy-3-methylpentanoate. (R)-2,3-Dihydroxy-3-methylpentanoate + NADP+ <=> (R)-3-Hydroxy-3-methyl-2-oxopentanoate + NADPH + H+ (R05068, EC 1.1.1.86). Catalysed by ketol-acid reductoisomerase: BFV67_21395.
(9) (R)-2,3-Dihydroxy-3-methylpentanoate => (S)-3-Methyl-2-oxopentanoic acid. (R)-2,3-Dihydroxy-3-methylpentanoate <=> (S)-3-Methyl-2-oxopentanoic acid + H2O (R05070, EC 4.2.1.9). Catalysed by dihydroxy-acid dehydratase: BFV67_21410.
(10) (S)-3-Methyl-2-oxopentanoic acid <=> L-Isoleucine. L-Isoleucine + 2-Oxoglutarate <=> (S)-3-Methyl-2-oxopentanoic acid + L-Glutamate (R02199, EC 2.6.1.42). Catalysed by branched-chain amino acid aminotransferase: BFV67_21415.

[Lysine biosynthesis, succinyl-DAP pathway, aspartate => lysine (module M00016, complete in this genome)]
(1) L-Aspartate => 4-Phospho-L-aspartate. ATP + L-Aspartate <=> ADP + 4-Phospho-L-aspartate (R00480, EC 2.7.2.4). Catalysed by aspartate kinase: BFV67_01205; bifunctional aspartokinase / homoserine dehydrogenase 1: BFV67_03155; bifunctional aspartokinase / homoserine dehydrogenase 2: BFV67_21600.
(2) 4-Phospho-L-aspartate => L-Aspartate 4-semialdehyde. L-Aspartate 4-semialdehyde + Orthophosphate + NADP+ <=> 4-Phospho-L-aspartate + NADPH + H+ (R02291, EC 1.2.1.11). Catalysed by aspartate-semialdehyde dehydrogenase: BFV67_20630.
(3) L-Aspartate 4-semialdehyde => (2S,4S)-4-Hydroxy-2,3,4,5-tetrahydrodipicolinate. L-Aspartate 4-semialdehyde + Pyruvate <=> (2S,4S)-4-Hydroxy-2,3,4,5-tetrahydrodipicolinate + H2O (R10147, EC 4.3.3.7). Catalysed by 4-hydroxy-tetrahydrodipicolinate synthase: BFV67_09930, BFV67_16085.
(4) (2S,4S)-4-Hydroxy-2,3,4,5-tetrahydrodipicolinate => 2,3,4,5-Tetrahydrodipicolinate. 2,3,4,5-Tetrahydrodipicolinate + NAD+ + H2O <=> (2S,4S)-4-Hydroxy-2,3,4,5-tetrahydrodipicolinate + NADH + H+ (R04198, EC 1.17.1.8). Catalysed by 4-hydroxy-tetrahydrodipicolinate reductase: BFV67_03260. Alternatively: 2,3,4,5-Tetrahydrodipicolinate + NADP+ + H2O <=> (2S,4S)-4-Hydroxy-2,3,4,5-tetrahydrodipicolinate + NADPH + H+ (R04199, EC 1.17.1.8). Catalysed by 4-hydroxy-tetrahydrodipicolinate reductase: BFV67_03260.
(5) 2,3,4,5-Tetrahydrodipicolinate => N-Succinyl-2-L-amino-6-oxoheptanedioate. Succinyl-CoA + 2,3,4,5-Tetrahydrodipicolinate + H2O <=> CoA + N-Succinyl-2-L-amino-6-oxoheptanedioate (R04365, EC 2.3.1.117). Catalysed by 2,3,4,5-tetrahydropyridine-2,6-dicarboxylate N-succinyltransferase: BFV67_03840.
(6) N-Succinyl-2-L-amino-6-oxoheptanedioate => N-Succinyl-LL-2,6-diaminoheptanedioate. N-Succinyl-LL-2,6-diaminoheptanedioate + 2-Oxoglutarate <=> N-Succinyl-2-L-amino-6-oxoheptanedioate + L-Glutamate (R04475, EC 2.6.1.17). Catalysed by acetylornithine/N-succinyldiaminopimelate aminotransferase: BFV67_20360.
(7) N-Succinyl-LL-2,6-diaminoheptanedioate => LL-2,6-Diaminoheptanedioate. N-Succinyl-LL-2,6-diaminoheptanedioate + H2O <=> Succinate + LL-2,6-Diaminoheptanedioate (R02734, EC 3.5.1.18). Catalysed by succinyl-diaminopimelate desuccinylase: BFV67_16050.
(8) LL-2,6-Diaminoheptanedioate <=> meso-2,6-Diaminoheptanedioate (R02735, EC 5.1.1.7). Catalysed by diaminopimelate epimerase: BFV67_21245.
(9) meso-2,6-Diaminoheptanedioate => L-Lysine. meso-2,6-Diaminoheptanedioate <=> L-Lysine + CO2 (R00451, EC 4.1.1.20). Catalysed by diaminopimelate decarboxylase: BFV67_17840.

[Methionine biosynthesis, aspartate => homoserine => methionine (module M00017, complete in this genome)]
(1) L-Aspartate => 4-Phospho-L-aspartate. Reaction R00480 (BFV67_01205, BFV67_03155, BFV67_21600), as in step 1 of module M00016.
(2) 4-Phospho-L-aspartate => L-Aspartate 4-semialdehyde. Reaction R02291 (BFV67_20630), as in step 2 of module M00016.
(3) L-Aspartate 4-semialdehyde => L-Homoserine. L-Homoserine + NAD+ <=> L-Aspartate 4-semialdehyde + NADH + H+ (R01773, EC 1.1.1.3). Catalysed by bifunctional aspartokinase / homoserine dehydrogenase 1: BFV67_03155; bifunctional aspartokinase / homoserine dehydrogenase 2: BFV67_21600. Alternatively: L-Homoserine + NADP+ <=> L-Aspartate 4-semialdehyde + NADPH + H+ (R01775, EC 1.1.1.3). Catalysed by bifunctional aspartokinase / homoserine dehydrogenase 1: BFV67_03155; bifunctional aspartokinase / homoserine dehydrogenase 2: BFV67_21600.
(4) L-Homoserine => O-Succinyl-L-homoserine. Succinyl-CoA + L-Homoserine <=> CoA + O-Succinyl-L-homoserine (R01777, EC 2.3.1.46). Catalysed by homoserine O-succinyltransferase/O-acetyltransferase: BFV67_01125.
(5) O-Succinyl-L-homoserine => L-Cystathionine. O-Succinyl-L-homoserine + L-Cysteine <=> L-Cystathionine + Succinate (R03260, EC 2.5.1.48). Catalysed by cystathionine gamma-synthase: BFV67_21605.
(6) From the product of step 3: L-Homoserine => O-Phospho-L-homoserine. ATP + L-Homoserine <=> ADP + O-Phospho-L-homoserine (R01771, EC 2.7.1.39). Catalysed by homoserine kinase: BFV67_03160.
(7) O-Phospho-L-homoserine => L-Cystathionine. Reaction R13363. No gene is listed for this step.
(8) L-Cystathionine => L-Homocysteine. L-Cystathionine + H2O <=> L-Homocysteine + Ammonia + Pyruvate (R01286, EC 4.4.1.13). Catalysed by cysteine-S-conjugate beta-lyase: BFV67_18535; cysteine-S-conjugate beta-lyase: BFV67_09225.
(9) L-Homocysteine => L-Methionine. 5-Methyltetrahydrofolate + L-Homocysteine <=> Tetrahydrofolate + L-Methionine (R00946, EC 2.1.1.13). Catalysed by 5-methyltetrahydrofolate--homocysteine methyltransferase: BFV67_01150. Alternatively: 5-Methyltetrahydropteroyltri-L-glutamate + L-Homocysteine <=> Tetrahydropteroyltri-L-glutamate + L-Methionine (R04405, EC 2.1.1.14). Catalysed by 5-methyltetrahydropteroyltriglutamate--homocysteine methyltransferase: BFV67_10120, BFV67_21165.

[Histidine biosynthesis, PRPP => histidine (module M00026, complete in this genome)]
(1) 5-Phospho-alpha-D-ribose 1-diphosphate => 1-(5-Phospho-D-ribosyl)-ATP. 1-(5-Phospho-D-ribosyl)-ATP + Diphosphate <=> ATP + 5-Phospho-alpha-D-ribose 1-diphosphate (R01071, EC 2.4.2.17). Catalysed by ATP phosphoribosyltransferase: BFV67_14065.
(2) 1-(5-Phospho-D-ribosyl)-ATP => Phosphoribosyl-AMP. 1-(5-Phospho-D-ribosyl)-ATP + H2O <=> Phosphoribosyl-AMP + Diphosphate (R04035, EC 3.6.1.31). Catalysed by phosphoribosyl-AMP cyclohydrolase / phosphoribosyl-ATP pyrophosphohydrolase: BFV67_14100.
(3) Phosphoribosyl-AMP => 5-(5-Phospho-D-ribosylaminoformimino)-1-(5-phosphoribosyl)-imidazole-4-carboxamide. Phosphoribosyl-AMP + H2O <=> 5-(5-Phospho-D-ribosylaminoformimino)-1-(5-phosphoribosyl)-imidazole-4-carboxamide (R04037, EC 3.5.4.19). Catalysed by phosphoribosyl-AMP cyclohydrolase / phosphoribosyl-ATP pyrophosphohydrolase: BFV67_14100.
(4) 5-(5-Phospho-D-ribosylaminoformimino)-1-(5-phosphoribosyl)-imidazole-4-carboxamide <=> N-(5'-Phospho-D-1'-ribulosylformimino)-5-amino-1-(5''-phospho-D-ribosyl)-4-imidazolecarboxamide (R04640, EC 5.3.1.16). Catalysed by phosphoribosylformimino-5-aminoimidazole carboxamide ribotide isomerase: BFV67_14090.
(5) N-(5'-Phospho-D-1'-ribulosylformimino)-5-amino-1-(5''-phospho-D-ribosyl)-4-imidazolecarboxamide => D-erythro-1-(Imidazol-4-yl)glycerol 3-phosphate. N-(5'-Phospho-D-1'-ribulosylformimino)-5-amino-1-(5''-phospho-D-ribosyl)-4-imidazolecarboxamide + L-Glutamine <=> D-erythro-1-(Imidazol-4-yl)glycerol 3-phosphate + 1-(5'-Phosphoribosyl)-5-amino-4-imidazolecarboxamide + L-Glutamate (R04558, EC 4.3.2.10). Catalysed by imidazole glycerol-phosphate synthase subunit HisF: BFV67_14095; imidazole glycerol-phosphate synthase subunit HisH: BFV67_14085.
(6) D-erythro-1-(Imidazol-4-yl)glycerol 3-phosphate => 3-(Imidazol-4-yl)-2-oxopropyl phosphate. D-erythro-1-(Imidazol-4-yl)glycerol 3-phosphate <=> 3-(Imidazol-4-yl)-2-oxopropyl phosphate + H2O (R03457, EC 4.2.1.19). Catalysed by imidazoleglycerol-phosphate dehydratase / histidinol-phosphatase: BFV67_14080.
(7) 3-(Imidazol-4-yl)-2-oxopropyl phosphate => L-Histidinol phosphate. L-Histidinol phosphate + 2-Oxoglutarate <=> 3-(Imidazol-4-yl)-2-oxopropyl phosphate + L-Glutamate (R03243, EC 2.6.1.9). Catalysed by histidinol-phosphate aminotransferase: BFV67_14075.
(8) L-Histidinol phosphate => L-Histidinol. L-Histidinol phosphate + H2O <=> L-Histidinol + Orthophosphate (R03013, EC 3.1.3.15). Catalysed by imidazoleglycerol-phosphate dehydratase / histidinol-phosphatase: BFV67_14080.
(9) L-Histidinol => L-Histidinal. L-Histidinol + NAD+ <=> L-Histidinal + NADH + H+ (R03012, EC 1.1.1.23). Catalysed by histidinol dehydrogenase: BFV67_14070.
(10) L-Histidinal => L-Histidine. L-Histidinal + H2O + NAD+ <=> L-Histidine + NADH + H+ (R01163, EC 1.1.1.23). Catalysed by histidinol dehydrogenase: BFV67_14070.

[Shikimate pathway, phosphoenolpyruvate + erythrose-4P => chorismate (module M00022, complete in this genome)]
(1) Phosphoenolpyruvate + D-Erythrose 4-phosphate => 2-Dehydro-3-deoxy-D-arabino-heptonate 7-phosphate. Phosphoenolpyruvate + D-Erythrose 4-phosphate + H2O <=> 2-Dehydro-3-deoxy-D-arabino-heptonate 7-phosphate + Orthophosphate (R01826, EC 2.5.1.54). Catalysed by 3-deoxy-7-phosphoheptulonate synthase: BFV67_06175, BFV67_08785, BFV67_16740.
(2) 2-Dehydro-3-deoxy-D-arabino-heptonate 7-phosphate => 3-Dehydroquinate. 2-Dehydro-3-deoxy-D-arabino-heptonate 7-phosphate <=> 3-Dehydroquinate + Orthophosphate (R03083, EC 4.2.3.4). Catalysed by 3-dehydroquinate synthase: BFV67_20435.
(3) 3-Dehydroquinate => 3-Dehydroshikimate. 3-Dehydroquinate <=> 3-Dehydroshikimate + H2O (R03084, EC 4.2.1.10). Catalysed by 3-dehydroquinate dehydratase II: BFV67_19850.
(4) 3-Dehydroshikimate => Shikimate. Shikimate + NADP+ <=> 3-Dehydroshikimate + NADPH + H+ (R02413, EC 1.1.1.25). Catalysed by shikimate dehydrogenase: BFV67_19985.
(5) Shikimate => Shikimate 3-phosphate. ATP + Shikimate <=> ADP + Shikimate 3-phosphate (R02412, EC 2.7.1.71). Catalysed by shikimate kinase: BFV67_04450, BFV67_20440.
(6) Shikimate 3-phosphate => 5-O-(1-Carboxyvinyl)-3-phosphoshikimate. Phosphoenolpyruvate + Shikimate 3-phosphate <=> Orthophosphate + 5-O-(1-Carboxyvinyl)-3-phosphoshikimate (R03460, EC 2.5.1.19). Catalysed by 3-phosphoshikimate 1-carboxyvinyltransferase: BFV67_07190.
(7) 5-O-(1-Carboxyvinyl)-3-phosphoshikimate => Chorismate. 5-O-(1-Carboxyvinyl)-3-phosphoshikimate <=> Chorismate + Orthophosphate (R01714, EC 4.2.3.5). Catalysed by chorismate synthase: BFV67_15575.

[Tryptophan biosynthesis, chorismate => tryptophan (module M00023, complete in this genome)]
(1) Chorismate => Anthranilate. Chorismate + Ammonia <=> Anthranilate + Pyruvate + H2O (R00985, EC 4.1.3.27). Catalysed by anthranilate synthase component I: BFV67_11960; anthranilate synthase/phosphoribosyltransferase: BFV67_11965. Alternatively: Chorismate + L-Glutamine <=> Anthranilate + Pyruvate + L-Glutamate (R00986, EC 4.1.3.27). Catalysed by anthranilate synthase component I: BFV67_11960; anthranilate synthase/phosphoribosyltransferase: BFV67_11965.
(2) Anthranilate => N-(5-Phospho-D-ribosyl)anthranilate. N-(5-Phospho-D-ribosyl)anthranilate + Diphosphate <=> Anthranilate + 5-Phospho-alpha-D-ribose 1-diphosphate (R01073, EC 2.4.2.18). Catalysed by anthranilate synthase/phosphoribosyltransferase: BFV67_11965.
(3) N-(5-Phospho-D-ribosyl)anthranilate <=> 1-(2-Carboxyphenylamino)-1-deoxy-D-ribulose 5-phosphate (R03509, EC 5.3.1.24). Catalysed by indole-3-glycerol phosphate synthase / phosphoribosylanthranilate isomerase: BFV67_11970.
(4) 1-(2-Carboxyphenylamino)-1-deoxy-D-ribulose 5-phosphate => Indoleglycerol phosphate. 1-(2-Carboxyphenylamino)-1-deoxy-D-ribulose 5-phosphate <=> Indoleglycerol phosphate + CO2 + H2O (R03508, EC 4.1.1.48). Catalysed by indole-3-glycerol phosphate synthase / phosphoribosylanthranilate isomerase: BFV67_11970.
(5) Indoleglycerol phosphate => L-Tryptophan. L-Serine + Indoleglycerol phosphate <=> L-Tryptophan + D-Glyceraldehyde 3-phosphate + H2O (R02722, EC 4.2.1.20). Catalysed by tryptophan synthase alpha chain: BFV67_11980; tryptophan synthase beta chain: BFV67_11975.

[Glycolysis, core module involving three-carbon compounds (module M00002, complete in this genome)]
(1) Glycerone phosphate <=> D-Glyceraldehyde 3-phosphate. D-Glyceraldehyde 3-phosphate <=> Glycerone phosphate (R01015, EC 5.3.1.1). Catalysed by triosephosphate isomerase (TIM): BFV67_21690.
(2) D-Glyceraldehyde 3-phosphate <=> 3-Phospho-D-glyceroyl phosphate. D-Glyceraldehyde 3-phosphate + Orthophosphate + NAD+ <=> 3-Phospho-D-glyceroyl phosphate + NADH + H+ (R01061, EC 1.2.1.12). Catalysed by glyceraldehyde 3-phosphate dehydrogenase (phosphorylating): BFV67_08450, BFV67_10195, BFV67_12935.
(3) 3-Phospho-D-glyceroyl phosphate <=> 3-Phospho-D-glycerate. ATP + 3-Phospho-D-glycerate <=> ADP + 3-Phospho-D-glyceroyl phosphate (R01512, EC 2.7.2.3). Catalysed by phosphoglycerate kinase: BFV67_18145.
(4) 3-Phospho-D-glycerate <=> 2-Phospho-D-glycerate. 2-Phospho-D-glycerate <=> 3-Phospho-D-glycerate (R01518, EC 5.4.2.11, 5.4.2.12). Catalysed by 2,3-bisphosphoglycerate-dependent phosphoglycerate mutase: gpmA (BFV67_06180); 2,3-bisphosphoglycerate-independent phosphoglycerate mutase: BFV67_00575; 2,3-bisphosphoglycerate-dependent phosphoglycerate mutase: BFV67_03130.
(5) 2-Phospho-D-glycerate <=> Phosphoenolpyruvate. 2-Phospho-D-glycerate <=> Phosphoenolpyruvate + H2O (R00658, EC 4.2.1.11). Catalysed by enolase 1/2/3: BFV67_17580.
(6) Phosphoenolpyruvate => Pyruvate. ATP + Pyruvate <=> ADP + Phosphoenolpyruvate (R00200, EC 2.7.1.40). Catalysed by pyruvate kinase: BFV67_08910, BFV67_13305.

[Ornithine biosynthesis, glutamate => ornithine (module M00028, complete in this genome)]
(1) L-Glutamate => N-Acetyl-L-glutamate. Acetyl-CoA + L-Glutamate <=> CoA + N-Acetyl-L-glutamate (R00259, EC 2.3.1.1). Catalysed by amino-acid N-acetyltransferase: BFV67_17735.
(2) N-Acetyl-L-glutamate => N-Acetyl-L-glutamate 5-phosphate. ATP + N-Acetyl-L-glutamate <=> ADP + N-Acetyl-L-glutamate 5-phosphate (R02649, EC 2.7.2.8). Catalysed by acetylglutamate kinase: BFV67_21525.
(3) N-Acetyl-L-glutamate 5-phosphate => N-Acetyl-L-glutamate 5-semialdehyde. N-Acetyl-L-glutamate 5-semialdehyde + Orthophosphate + NADP+ <=> N-Acetyl-L-glutamate 5-phosphate + NADPH + H+ (R03443, EC 1.2.1.38). Catalysed by N-acetyl-gamma-glutamyl-phosphate reductase: BFV67_21530.
(4) N-Acetyl-L-glutamate 5-semialdehyde => N-Acetylornithine. N-Acetylornithine + 2-Oxoglutarate <=> N-Acetyl-L-glutamate 5-semialdehyde + L-Glutamate (R02283, EC 2.6.1.11). Catalysed by acetylornithine/N-succinyldiaminopimelate aminotransferase: BFV67_20360.
(5) N-Acetylornithine => L-Ornithine. N-Acetylornithine + H2O <=> Acetate + L-Ornithine (R00669, EC 3.5.1.16). Catalysed by acetylornithine deacetylase: BFV67_21535.

[Pentose phosphate pathway, non-oxidative phase, fructose-6P => ribose-5P (module M00007, complete in this genome)]
(1) D-Fructose 6-phosphate + D-Glyceraldehyde 3-phosphate <=> D-Erythrose 4-phosphate + D-Xylulose 5-phosphate (R01067, EC 2.2.1.1). Catalysed by transketolase: BFV67_15395, BFV67_15400, BFV67_16015, BFV67_18155.
(2) D-Erythrose 4-phosphate + D-Fructose 6-phosphate <=> Sedoheptulose 7-phosphate + D-Glyceraldehyde 3-phosphate. Sedoheptulose 7-phosphate + D-Glyceraldehyde 3-phosphate <=> D-Erythrose 4-phosphate + D-Fructose 6-phosphate (R08575, EC 2.2.1.2). Catalysed by transaldolase: BFV67_03185, BFV67_16010.
(3) Sedoheptulose 7-phosphate + D-Glyceraldehyde 3-phosphate <=> D-Ribose 5-phosphate + D-Xylulose 5-phosphate (R01641, EC 2.2.1.1). Catalysed by transketolase: BFV67_15395, BFV67_15400, BFV67_16015, BFV67_18155.
(4) D-Xylulose 5-phosphate <=> D-Ribulose 5-phosphate. D-Ribulose 5-phosphate <=> D-Xylulose 5-phosphate (R01529, EC 5.1.3.1). Catalysed by ribulose-phosphate 3-epimerase: BFV67_20420.
(5) D-Ribulose 5-phosphate <=> D-Ribose 5-phosphate. D-Ribose 5-phosphate <=> D-Ribulose 5-phosphate (R01056, EC 5.3.1.6). Catalysed by ribose 5-phosphate isomerase A: BFV67_18115.

[Serine biosynthesis, glycerate-3P => serine (module M00020, complete in this genome)]
(1) 3-Phospho-D-glycerate <=> 3-Phosphonooxypyruvate. 3-Phospho-D-glycerate + NAD+ <=> 3-Phosphonooxypyruvate + NADH + H+ (R01513, EC 1.1.1.95). Catalysed by D-3-phosphoglycerate dehydrogenase / 2-oxoglutarate reductase: BFV67_18110, BFV67_20855.
(2) 3-Phosphonooxypyruvate <=> O-Phospho-L-serine. O-Phospho-L-serine + 2-Oxoglutarate <=> 3-Phosphonooxypyruvate + L-Glutamate (R04173, EC 2.6.1.52). Catalysed by phosphoserine aminotransferase: BFV67_07185.
(3) O-Phospho-L-serine => L-Serine. O-Phospho-L-serine + H2O <=> L-Serine + Orthophosphate (R00582, EC 3.1.3.3). Catalysed by phosphoserine phosphatase: BFV67_03085.

[Phenylalanine biosynthesis, chorismate => phenylpyruvate => phenylalanine (module M00024, complete in this genome)]
(1) Chorismate <=> Prephenate (R01715, EC 5.4.99.5). Catalysed by chorismate mutase / prephenate dehydratase: BFV67_16725; chorismate mutase / prephenate dehydrogenase: tyrA (BFV67_16735).
(2) Prephenate => Phenylpyruvate. Prephenate <=> Phenylpyruvate + H2O + CO2 (R01373, EC 4.2.1.51). Catalysed by chorismate mutase / prephenate dehydratase: BFV67_16725.
(3) Phenylpyruvate => L-Phenylalanine. L-Phenylalanine + 2-Oxoglutarate <=> Phenylpyruvate + L-Glutamate (R00694, EC 2.6.1.1, 2.6.1.57, 2.6.1.9). Catalysed by aspartate aminotransferase: BFV67_07285; histidinol-phosphate aminotransferase: BFV67_14075; aromatic-amino-acid transaminase: BFV67_01520.

[Tyrosine biosynthesis, chorismate => HPP => tyrosine (module M00025, complete in this genome)]
(1) Chorismate => Prephenate. Reaction R01715 (BFV67_16725, tyrA), as in step 1 of module M00024.
(2) Prephenate => 3-(4-Hydroxyphenyl)pyruvate. Prephenate + NAD+ <=> 3-(4-Hydroxyphenyl)pyruvate + CO2 + NADH + H+ (R01728, EC 1.3.1.12). Catalysed by chorismate mutase / prephenate dehydrogenase: tyrA.
(3) 3-(4-Hydroxyphenyl)pyruvate => L-Tyrosine. L-Tyrosine + 2-Oxoglutarate <=> 3-(4-Hydroxyphenyl)pyruvate + L-Glutamate (R00734, EC 2.6.1.1, 2.6.1.57, 2.6.1.9). Catalysed by aspartate aminotransferase: BFV67_07285; histidinol-phosphate aminotransferase: BFV67_14075; aromatic-amino-acid transaminase: BFV67_01520.

[Citrate cycle, first carbon oxidation, oxaloacetate => 2-oxoglutarate (module M00010, complete in this genome)]
(1) Oxaloacetate + Acetyl-CoA => Citrate. Citrate + CoA <=> Acetyl-CoA + H2O + Oxaloacetate (R00351, EC 2.3.3.1). Catalysed by citrate synthase: BFV67_06015.
(2) Citrate => Isocitrate. Citrate <=> cis-Aconitate + H2O (R01325, EC 4.2.1.3). Catalysed by aconitate hydratase: BFV67_11895; aconitate hydratase 2 / 2-methylisocitrate dehydratase: BFV67_03650. Then: Isocitrate <=> cis-Aconitate + H2O (R01900, EC 4.2.1.3). Catalysed by aconitate hydratase: BFV67_11895; aconitate hydratase 2 / 2-methylisocitrate dehydratase: BFV67_03650. Alternatively: Citrate <=> Isocitrate (R01324, EC 4.2.1.3). Catalysed by aconitate hydratase: BFV67_11895; aconitate hydratase 2 / 2-methylisocitrate dehydratase: BFV67_03650.
(3) Isocitrate => 2-Oxoglutarate. Isocitrate + NADP+ <=> Oxalosuccinate + NADPH + H+ (R01899, EC 1.1.1.42). Catalysed by isocitrate dehydrogenase: BFV67_08350. Then: Oxalosuccinate <=> 2-Oxoglutarate + CO2 (R00268, EC 1.1.1.42). Catalysed by isocitrate dehydrogenase: BFV67_08350. Alternatively: Isocitrate + NADP+ <=> 2-Oxoglutarate + CO2 + NADPH + H+ (R00267, EC 1.1.1.42). Catalysed by isocitrate dehydrogenase: BFV67_08350.

[Proline biosynthesis, glutamate => proline (module M00015, complete in this genome)]
(1) L-Glutamate => L-Glutamyl 5-phosphate. ATP + L-Glutamate <=> ADP + L-Glutamyl 5-phosphate (R00239, EC 2.7.2.11). Catalysed by glutamate 5-kinase: BFV67_04225.
(2) L-Glutamyl 5-phosphate => L-Glutamate 5-semialdehyde. L-Glutamate 5-semialdehyde + Orthophosphate + NADP+ <=> L-Glutamyl 5-phosphate + NADPH + H+ (R03313, EC 1.2.1.41). Catalysed by glutamate-5-semialdehyde dehydrogenase: BFV67_04230.
(3) L-Glutamate 5-semialdehyde => (S)-1-Pyrroline-5-carboxylate. L-Glutamate 5-semialdehyde <=> (S)-1-Pyrroline-5-carboxylate + H2O (R03314). Non-enzymatic.
(4) (S)-1-Pyrroline-5-carboxylate => L-Proline. L-Proline + NADP+ <=> (S)-1-Pyrroline-5-carboxylate + NADPH + H+ (R01251, EC 1.5.1.2). Catalysed by pyrroline-5-carboxylate reductase: BFV67_04440.

[Arginine biosynthesis, ornithine => arginine (module M00844, complete in this genome)]
(1) Carbamoyl phosphate + L-Ornithine => L-Citrulline. Carbamoyl phosphate + L-Ornithine <=> Orthophosphate + L-Citrulline (R01398, EC 2.1.3.3). Catalysed by ornithine carbamoyltransferase: BFV67_02455, BFV67_02500.
(2) L-Citrulline + L-Aspartate => N-(L-Arginino)succinate. ATP + L-Citrulline + L-Aspartate <=> AMP + Diphosphate + N-(L-Arginino)succinate (R01954, EC 6.3.4.5). Catalysed by argininosuccinate synthase: BFV67_19415.
(3) N-(L-Arginino)succinate => L-Arginine + Fumarate. N-(L-Arginino)succinate <=> Fumarate + L-Arginine (R01086, EC 4.3.2.1). Catalysed by argininosuccinate lyase: BFV67_21520.

[Cysteine biosynthesis, serine => cysteine (module M00021, complete in this genome)]
(1) L-Serine => O-Acetyl-L-serine. L-Serine + Acetyl-CoA <=> O-Acetyl-L-serine + CoA (R00586, EC 2.3.1.30). Catalysed by serine O-acetyltransferase: BFV67_00600.
(2) O-Acetyl-L-serine + Hydrogen sulfide => L-Cysteine. O-Acetyl-L-serine + Hydrogen sulfide <=> L-Cysteine + Acetate (R00897, EC 2.5.1.47). Catalysed by cysteine synthase: BFV67_15925.

[Cysteine biosynthesis, homocysteine + serine => cysteine (module M00338, complete in this genome)]
(1) L-Serine + L-Homocysteine => L-Cystathionine. L-Serine + L-Homocysteine <=> L-Cystathionine + H2O (R01290, EC 4.2.1.22). Catalysed by cystathionine beta-synthase: BFV67_08920.
(2) L-Cystathionine => L-Cysteine. L-Cystathionine + H2O <=> L-Cysteine + Ammonia + 2-Oxobutanoate (R01001, EC 4.4.1.1). Catalysed by cystathionine gamma-lyase: BFV67_08915.

[Cysteine biosynthesis, methionine => cysteine (module M00609, partly present)]
(1) L-Methionine => S-Adenosyl-L-methionine. Orthophosphate + Diphosphate + S-Adenosyl-L-methionine <=> ATP + L-Methionine + H2O (R00177, EC 2.5.1.6). Catalysed by S-adenosylmethionine synthetase: BFV67_18215.
(2) S-Adenosyl-L-methionine => S-Adenosyl-L-homocysteine. Reaction R10404. No gene is listed for this step.
(3) S-Adenosyl-L-homocysteine => S-Ribosyl-L-homocysteine. S-Adenosyl-L-homocysteine + H2O <=> S-Ribosyl-L-homocysteine + Adenine (R00194, EC 3.2.2.9). Catalysed by adenosylhomocysteine nucleosidase: BFV67_03815.
(4) S-Ribosyl-L-homocysteine => L-Homocysteine. S-Ribosyl-L-homocysteine <=> (S)-4,5-Dihydroxypentane-2,3-dione + L-Homocysteine (R01291, EC 4.4.1.21). Catalysed by S-ribosylhomocysteine lyase: BFV67_17145.
(5) L-Homocysteine => L-Cystathionine. Reaction R10305. No gene is listed for this step.
(6) L-Cystathionine => L-Cysteine. Reaction R01001 (BFV67_08915), as in step 2 of module M00338.

[Isoleucine biosynthesis, pyruvate => 2-oxobutanoate (module M00535, partly present)]
(1) Pyruvate => (R)-2-Methylmalate. Reaction R07399. No gene is listed for this step.
(2) (R)-2-Methylmalate => 2-Methylmaleate. (R)-2-Methylmalate <=> 2-Methylmaleate + H2O (R03896, EC 4.2.1.35). Catalysed by 3-isopropylmalate/(R)-2-methylmalate dehydratase large subunit: BFV67_03420; 3-isopropylmalate/(R)-2-methylmalate dehydratase small subunit: BFV67_03415.
(3) 2-Methylmaleate => D-erythro-3-Methylmalate. 2-Methylmaleate + H2O <=> D-erythro-3-Methylmalate (R03898, EC 4.2.1.35). Catalysed by 3-isopropylmalate/(R)-2-methylmalate dehydratase large subunit: BFV67_03420; 3-isopropylmalate/(R)-2-methylmalate dehydratase small subunit: BFV67_03415.
(4) D-erythro-3-Methylmalate => 2-Oxobutanoate. 2-Oxobutanoate + CO2 + NADH + H+ <=> D-erythro-3-Methylmalate + NAD+ (R00994, EC 1.1.1.85). Catalysed by 3-isopropylmalate dehydrogenase: BFV67_03425.

[Formaldehyde assimilation, ribulose monophosphate pathway (module M00345, partly present)]
(1) D-Ribulose 5-phosphate + Formaldehyde <=> D-arabino-Hex-3-ulose 6-phosphate. Reaction R05338. No gene is listed for this step.
(2) D-arabino-Hex-3-ulose 6-phosphate <=> D-Fructose 6-phosphate. Reaction R05339. No gene is listed for this step.
(3) D-Fructose 6-phosphate <=> D-Fructose 1,6-bisphosphate. ATP + D-Fructose 6-phosphate <=> ADP + D-Fructose 1,6-bisphosphate (R00756, EC 2.7.1.11). Catalysed by 6-phosphofructokinase 1: BFV67_21710; 6-phosphofructokinase 2: BFV67_08675.
(4) D-Fructose 1,6-bisphosphate <=> D-Glyceraldehyde 3-phosphate. D-Fructose 1,6-bisphosphate <=> Glycerone phosphate + D-Glyceraldehyde 3-phosphate (R01068, EC 4.1.2.13). Catalysed by fructose-bisphosphate aldolase, class II: BFV67_01675, BFV67_18140; fructose-bisphosphate aldolase, class I: BFV67_14365.

[Further reactions]
* N-Acetyl-L-citrulline => L-Citrulline. N-Acetyl-L-citrulline + H2O <=> Acetate + L-Citrulline (R09107, EC 3.5.1.16). Catalysed by acetylornithine deacetylase: BFV67_21535.
* L-Threonine => 2-Oxobutanoate. L-Threonine <=> 2-Oxobutanoate + Ammonia (R00996, EC 4.3.1.19). Catalysed by threonine dehydratase: BFV67_19240, BFV67_21405.
* O-Phospho-L-homoserine => L-Threonine. O-Phospho-L-homoserine + H2O <=> L-Threonine + Orthophosphate (R01466, EC 4.2.3.1). Catalysed by threonine synthase: BFV67_03165.
* Prephenate => L-Arogenate. Oxaloacetate + L-Arogenate <=> L-Aspartate + Prephenate (R01731, EC 2.6.1.57). Catalysed by aromatic-amino-acid transaminase: BFV67_01520.
* L-Arogenate => L-Phenylalanine. L-Arogenate <=> L-Phenylalanine + H2O + CO2 (R00691, EC 4.2.1.51). Catalysed by chorismate mutase / prephenate dehydratase: BFV67_16725.
* D-Ribose 5-phosphate => 5-Phospho-alpha-D-ribose 1-diphosphate. ATP + D-Ribose 5-phosphate <=> AMP + 5-Phospho-alpha-D-ribose 1-diphosphate (R01049, EC 2.7.6.1). Catalysed by ribose-phosphate pyrophosphokinase: BFV67_12730.
* L-Aspartate 4-semialdehyde => L-2,4-Diaminobutanoate. L-Glutamate + L-Aspartate 4-semialdehyde <=> 2-Oxoglutarate + L-2,4-Diaminobutanoate (R06977, EC 2.6.1.76). Catalysed by diaminobutyrate-2-oxoglutarate transaminase: BFV67_14425.
* 3-Methyl-2-oxobutanoic acid => alpha-Isopropylmalate. alpha-Isopropylmalate + CoA <=> Acetyl-CoA + 3-Methyl-2-oxobutanoic acid + H2O (R01213, EC 2.3.3.13). Catalysed by 2-isopropylmalate synthase: BFV67_03430, BFV67_17135.
* alpha-Isopropylmalate => (2R,3S)-3-Isopropylmalate. (2R,3S)-3-Isopropylmalate <=> alpha-Isopropylmalate (R10170, EC 4.2.1.33). Catalysed by 3-isopropylmalate/(R)-2-methylmalate dehydratase large subunit: BFV67_03420; 3-isopropylmalate/(R)-2-methylmalate dehydratase small subunit: BFV67_03415.
* (2R,3S)-3-Isopropylmalate => 4-Methyl-2-oxopentanoate. (2R,3S)-3-Isopropylmalate + NAD+ <=> 4-Methyl-2-oxopentanoate + CO2 + NADH + H+ (R10052, EC 1.1.1.85). Catalysed by 3-isopropylmalate dehydrogenase: BFV67_03425.
* L-Aspartate <=> Oxaloacetate. L-Aspartate + 2-Oxoglutarate <=> Oxaloacetate + L-Glutamate (R00355, EC 2.6.1.1). Catalysed by aspartate aminotransferase: BFV67_07285.
* L-Aspartate => L-Asparagine. ATP + L-Aspartate + Ammonia <=> AMP + Diphosphate + L-Asparagine (R00483, EC 6.3.1.1). Catalysed by aspartate--ammonia ligase: BFV67_22055.
* L-Aspartate => L-Asparagine. ATP + L-Aspartate + L-Glutamine + H2O <=> AMP + Diphosphate + L-Asparagine + L-Glutamate (R00578, EC 6.3.5.4). Catalysed by asparagine synthase (glutamine-hydrolysing): asnB (BFV67_05865).
* L-Glutamate => L-Glutamine. ATP + L-Glutamate + Ammonia <=> ADP + Orthophosphate + L-Glutamine (R00253, EC 6.3.1.2). Catalysed by glutamine synthetase: BFV67_21905.
* L-Glutamine => L-Glutamate. 2 L-Glutamate + NADP+ <=> L-Glutamine + 2-Oxoglutarate + NADPH + H+ (R00114, EC 1.4.1.13). Catalysed by glutamate synthase (NADPH) large chain: BFV67_19660; glutamate synthase (NADPH) small chain: BFV67_19665.
* L-Threonine <=> Glycine. L-Threonine <=> Glycine + Acetaldehyde (R00751, EC 4.1.2.48). Catalysed by threonine aldolase: BFV67_06965.
* Glycine <=> L-Serine. 5,10-Methylenetetrahydrofolate + Glycine + H2O <=> Tetrahydrofolate + L-Serine (R00945, EC 2.1.2.1). Catalysed by glycine hydroxymethyltransferase: BFV67_16490.
* L-Serine => Pyruvate. L-Serine <=> Pyruvate + Ammonia (R00220, EC 4.3.1.17, 4.3.1.19). Catalysed by L-serine dehydratase: BFV67_13095, BFV67_17665; threonine dehydratase: BFV67_19240, BFV67_21405.
* 2-Oxoglutarate <=> L-Glutamate. L-Alanine + 2-Oxoglutarate <=> Pyruvate + L-Glutamate (R00258, EC 2.6.1.2). Catalysed by alanine-synthesizing transaminase: BFV67_15355.
* (S)-1-Pyrroline-5-carboxylate => L-Proline. L-Proline + NAD+ <=> (S)-1-Pyrroline-5-carboxylate + NADH + H+ (R01248, EC 1.5.1.2). Catalysed by pyrroline-5-carboxylate reductase: BFV67_04440.
* O-Phospho-L-serine => L-Cysteine. O-Phospho-L-serine + Hydrogen sulfide <=> L-Cysteine + Orthophosphate (R07274, EC 2.5.1.47). Catalysed by cysteine synthase: BFV67_15925.
* O-Acetyl-L-serine => S-Sulfo-L-cysteine. O-Acetyl-L-serine + Thiosulfate <=> S-Sulfo-L-cysteine + Acetate (R03132, EC 2.5.1.144). Catalysed by S-sulfo-L-cysteine synthase (O-acetyl-L-serine-dependent): BFV67_15950.
* L-Histidinol => L-Histidine. L-Histidinol + 2 NAD+ + H2O <=> L-Histidine + 2 NADH + 2 H+ (R01158, EC 1.1.1.23). Catalysed by histidinol dehydrogenase: BFV67_14070.
* L-Leucine <=> 4-Methyl-2-oxopentanoate. L-Leucine + 2-Oxoglutarate <=> 4-Methyl-2-oxopentanoate + L-Glutamate (R01090, EC 2.6.1.42). Catalysed by branched-chain amino acid aminotransferase: BFV67_21415.

[Modules complete in this genome]
* Valine/isoleucine biosynthesis, pyruvate => valine / 2-oxobutanoate => isoleucine (M00019)
* Serine biosynthesis, glycerate-3P => serine (M00020)
* Cysteine biosynthesis, serine => cysteine (M00021)
* Shikimate pathway, phosphoenolpyruvate + erythrose-4P => chorismate (M00022)
* Tryptophan biosynthesis, chorismate => tryptophan (M00023)
* Phenylalanine biosynthesis, chorismate => phenylpyruvate => phenylalanine (M00024)
* Tyrosine biosynthesis, chorismate => HPP => tyrosine (M00025)
* Histidine biosynthesis, PRPP => histidine (M00026)
* Ornithine biosynthesis, glutamate => ornithine (M00028)
* Cysteine biosynthesis, homocysteine + serine => cysteine (M00338)
* Citrate cycle, first carbon oxidation, oxaloacetate => 2-oxoglutarate (M00010)
* Glycolysis, core module involving three-carbon compounds (M00002)
* PRPP biosynthesis, ribose-5P => PRPP (M00005)
* Pentose phosphate pathway, non-oxidative phase, fructose-6P => ribose-5P (M00007)
* Proline biosynthesis, glutamate => proline (M00015)
* Lysine biosynthesis, succinyl-DAP pathway, aspartate => lysine (M00016)
* Methionine biosynthesis, aspartate => homoserine => methionine (M00017)
* Threonine biosynthesis, aspartate => homoserine => threonine (M00018)
* Isoleucine biosynthesis, threonine => 2-oxobutanoate => isoleucine (M00570)
* Leucine biosynthesis, 2-oxoisovalerate => 2-oxoisocaproate (M00432)
* Arginine biosynthesis, ornithine => arginine (M00844)
